Organism: Bos taurus
Category: Metabolite Pathway / Metabolic
Propagated by homology from SMP0022589

Reactions among these elements:
1. Dihydroxyacetone phosphate + NADH => Glycerol 3-phosphate + NAD; catalysed by Glycerol-3-phosphate dehydrogenase [NAD(+)], cytoplasmic (GPD1)
2. Gondoyl-CoA + Glycerol 3-phosphate => Coenzyme A + LysoPA(20:1(11Z)/0:0); catalysed by Glycerol-3-phosphate acyltransferase (GNPAT)
3. LysoPA(20:1(11Z)/0:0) + Pentadecanoyl-CoA => Coenzyme A + PA(20:1(11Z)/15:0); catalysed by 1-Acyl-sn-glycerol-3-phosphate acyltransferase
4. PA(20:1(11Z)/15:0) + Water => DG(20:1(11Z)/15:0/0:0) + Phosphate; catalysed by Phosphatidate phosphatase
5. DG(20:1(11Z)/15:0/0:0) + Docosadienoyl-CoA => TG(20:1(11Z)/15:0/22:2(13Z,16Z)) + Coenzyme A; catalysed by Diacylglycerol O-acyltransferase

Proteins:
Glycerol-3-phosphate dehydrogenase [NAD(+)], cytoplasmic (GPD1, Q5EA88)

Metabolites:
Coenzyme A; DG(20:1(11Z)/15:0/0:0); Dihydroxyacetone phosphate; Docosadienoyl-CoA; Glycerol 3-phosphate; Gondoyl-CoA; Hydrogen Ion; LysoPA(20:1(11Z)/0:0); NAD; NADH; PA(20:1(11Z)/15:0); Pentadecanoyl-CoA; Phosphate; TG(20:1(11Z)/15:0/22:2(13Z,16Z)); Water

Description:
A triglyceride (TG, triacylglycerol, TAG, or triacylglyceride) is an ester derived from glycerol and three fatty acids. Triglycerides are the main constituents of body fat in humans and other animals, as well as vegetable fat. They are also present in the blood to enable the bidirectional transference of adipose fat and blood glucose from the liver, and are a major component of human skin oils. (Wikipedia) De novo biosynthesis of triglycerides is also known as the phosphatidic acid pathway, and it is mainly associated with the liver and adipose tissue. All membrane-localized enzymes are coloured dark green in the image. First, dihydroxyacetone phosphate (or glycerone phosphate) from glycolysis is used by the cytosolic enzyme glycerol-3-phosphate dehydrogenase [NAD(+)] to synthesize sn-glycerol 3-phosphate. Second, the mitochondrial outer membrane enzyme glycerol-3-phosphate acyltransferase esterifies an acyl-group to the sn-1 position of sn-glycerol 3-phosphate to form 1-acyl-sn-glycerol 3-phosphate (lysophosphatidic acid or LPA). The next three steps are localized to the endoplasmic reticulum membrane. The enzyme 1-acyl-sn-glycerol-3-phosphate acyltransferase converts LPA into phosphatidic acid (1,2-diacyl-sn-glycerol 3-phosphate) by esterifying an acyl-group to the sn-2 position of the glycerol backbone. Next, magnesium-dependent phosphatidate phosphatase catalyzes the conversion of phosphatidic acid into diacylglycerol. Last, the enzyme diacylglycerol O-acyltransferase synthesizes triacylglycerol from diacylglycerol and a fatty acyl-CoA.

References:
PMID 16305752, PMID 16276094, PMID 11860120, PMID 19393038, PMID 11827942, PMID 12077321

Pathway: De Novo Triacylglycerol Biosynthesis TG(20:1(11Z)/15:0/22:2(13Z,16Z)) (SMP0155277)